553190.4 (emmamglass/Bacterial_Pathogens_GENRE_Database): Riboflavin metabolism
Organism: Gardnerella vaginalis 409-05
4 reactions and 3 genes.
The model file names no subsystems; reactions are grouped by the subsystem or pathway that their identifiers have in BiGG, VMH, KEGG or MetaCyc, so a group may be only a fragment of its pathway.
Identifiers like sbr:SY1_23010 are KEGG genes, often of other species, which seem to stand in for this genome's matching genes.

1. ATP:riboflavin 5'-phosphotransferase (rxn32424_c), EC 2.7.1.26
   Riboflavin + ATP <=> ADP + FMN  (cytosol)
   Genes: sbr:SY1_23010 or gva:HMPREF0424_0288

2. ATP:FMN adenylyltransferase (rxn33129_c), EC 2.7.7.2
   ATP + FMN => FAD + PPi  (cytosol)
   Genes: sbr:SY1_23010 or gva:HMPREF0424_0288

3. 5-amino-6-(5-phosphoribitylamino)uracil phosphatase (rxn31834_c), EC 3.1.3.-, 3.1.3.104
   5-Amino-6--5-phosphoribitylaminouracil + H2O => 4--1-D-Ribitylamino-5-aminouracil + Phosphate  (cytosol)
   Genes: lbw:C3V36_08805

4. FAD nucleotidohydrolase (rxn00121_c), EC 3.6.1.18, 3.6.1.9
   FAD + H2O => FMN + AMP + 2 H+  (cytosol)